One subsystem of SRR9220252.asm1 (Gibbons-Lab/2021_microbiome_course_data), a genome-scale metabolic model of an organism or community that the file does not name: 13 reactions and 8 genes.
The model file names no subsystems; reactions are grouped by the subsystem or pathway that their identifiers have in BiGG, VMH, KEGG or MetaCyc, so a group may be only a fragment of its pathway.

1. N-acetylglucosamine kinase, EC 2.7.1.59
   N-Acetyl-D-glucosamine + ATP => N-Acetyl-D-glucosamine 6-phosphate + ADP + H+  (cytosol)

2. D-alanine-D-alanine dipeptidase, EC 3.4.13.22
   D-Alanyl-D-alanine + H2O => 2 D-Alanine  (cytosol)
   Genes: k141_6_37

3. L-alanyl-gamma-L-glutamate peptidase, EC 3.4.13.18
   L-alanine-L-glutamate + H2O => L-Alanine + L-Glutamate  (cytosol)

4. Murein D,D-endopeptidase (murein3px4p) (periplasm)
   H2O + Two disacharide linked murein units, tripeptide crosslinked tetrapeptide (A2pm->D-ala) (middle of chain) => Two linked disacharide tetrapeptide and tripeptide murein units (uncrosslinked, middle of chain)  (periplasm)

5. Murein lytic transglycosylase (murein4p3p) (periplasm)
   Two linked disacharide tetrapeptide and tripeptide murein units (uncrosslinked, middle of chain) => N-Acetyl-D-glucosamine(anhydrous)N-Acetylmuramyl-tripeptide + N-Acetyl-D-glucosamine(anhydrous)N-Acetylmuramyl-tetrapeptide  (periplasm)

6. N-Acetyl-D-glucosamine(anhydrous)N-Acetylmuramyl-tripeptide amidase (periplasm)
   N-Acetyl-D-glucosamine(anhydrous)N-Acetylmuramyl-tripeptide + H2O => L-alanine-D-glutamate-meso-2,6-diaminoheptanedioate + N-Acetyl-D-glucosamine(anhydrous)N-Acetylmuramic acid  (periplasm)

7. Tripeptide (LalaDgluMdap) transport via ABC system (periplasm)
   L-alanine-D-glutamate-meso-2,6-diaminoheptanedioate [periplasm] + ATP [cytosol] + H2O [cytosol] => L-alanine-D-glutamate-meso-2,6-diaminoheptanedioate [cytosol] + ADP [cytosol] + H+ [cytosol] + Phosphate [cytosol]
   Genes: k141_28_39 or (k141_28_39 and k141_74_167) or (k141_15_73 and k141_28_39 and k141_53_19) or (k141_28_39 and k141_53_19 and k141_74_167) or (k141_28_39 and k141_74_167 and k141_74_168) or (k141_53_19 and k141_74_164 and k141_74_167)

8. UDP-N-acetylmuramate:L-alanyl-gamma-D-glutamyl-meso-diaminopimelate ligase
   L-alanine-D-glutamate-meso-2,6-diaminoheptanedioate + ATP + UDP-N-acetylmuramate => ADP + H+ + Phosphate + UDP-N-acetylmuramoyl-L-alanyl-D-gamma-glutamyl-meso-2,6-diaminopimelate  (cytosol)
   Genes: k141_37_17

9. N-Acetyl-D-glucosamine(anhydrous)N-Acetylmuramyl-tetrapeptide amidase (periplasm)
   N-Acetyl-D-glucosamine(anhydrous)N-Acetylmuramyl-tetrapeptide + H2O => L-alanine-D-glutamate-meso-2,6-diaminoheptanedioate-D-alanine + N-Acetyl-D-glucosamine(anhydrous)N-Acetylmuramic acid  (periplasm)

10. Tetrapeptide (LalaDgluMdapDala) transport via ABC system (periplasm)
   L-alanine-D-glutamate-meso-2,6-diaminoheptanedioate-D-alanine [periplasm] + ATP [cytosol] + H2O [cytosol] => L-alanine-D-glutamate-meso-2,6-diaminoheptanedioate-D-alanine [cytosol] + ADP [cytosol] + H+ [cytosol] + Phosphate [cytosol]
   Genes: k141_28_39 or (k141_28_39 and k141_74_167) or (k141_15_73 and k141_28_39 and k141_74_168) or (k141_28_39 and k141_74_167 and k141_74_168) or (k141_74_164 and k141_74_167 and k141_74_168)

11. UDP-N-acetylmuramate:L-alanyl-gamma-D-glutamyl-meso-diaminopimelate-D-alanine ligase
   L-alanine-D-glutamate-meso-2,6-diaminoheptanedioate-D-alanine + ATP + UDP-N-acetylmuramate => ADP + H+ + Phosphate + UDP-N-acetylmuramoyl-L-alanyl-D-gamma-glutamyl-meso-2,6-diaminopimelate-D-alanine  (cytosol)
   Genes: k141_37_17

12. UDP-N-acetylmuramoyl-L-alanyl-D-gamma-glutamyl-meso-2,6-diaminopimelate-D-alanine L,D-carboxypeptidase
   H2O + UDP-N-acetylmuramoyl-L-alanyl-D-gamma-glutamyl-meso-2,6-diaminopimelate-D-alanine => D-Alanine + UDP-N-acetylmuramoyl-L-alanyl-D-gamma-glutamyl-meso-2,6-diaminopimelate  (cytosol)

13. Murein L,D-endopeptidase (murein5px3p) (periplasm)
   H2O + Two disacharide linked murein units, pentapeptide corsslinked tripeptide (A2pm->A2pm) (middle of chain) => Two linked disacharide pentapeptide and tripeptide murein units (uncrosslinked, middle of chain)  (periplasm)

Subsystem: Murein Recycling